Cell wall biosynthesis in Pseudomonas fluorescens Q2 87
Subsystem of AGORA2 Pseudomonas fluorescens Q2 87, a genome-scale metabolic model of Pseudomonas fluorescens Q2 87, version 2.01. It holds 33 reactions and 21 genes.
Reactions are grouped by the subsystem they have in other AGORA2 strains.

1. Ethanolamine ammonia-lyase, EC 4.3.1.7
   Ethanolamine -> Acetaldehyde + Ammonium  (cytoplasm)
   Genes: PFLQ2_RS04120 or PFLQ2_RS04115

2. glucosamine-1-phosphate N-acetyltransferase, EC 2.3.1.157
   Acetyl-CoA + D-Glucosamine 1-phosphate -> N-Acetyl-D-glucosamine 1-phosphate + CoA + H+  (cytoplasm)
   Genes: 1038922.3.5533_5_4.peg

3. glutamine synthetase (uaaAgld), EC 6.3.1.2
   ATP + Ammonium + Undecaprenyl-diphospho-N-acetylmuramoyl-(N-acetylglucosamine)-L-alanyl-D-glutamyl-L-lysyl-D-alanyl-D-alanine -> ADP + H+ + phosphate + Undecaprenyl-diphospho-N-acetylmuramoyl-(N-acetylglucosamine)-L-alanyl-D-glutaminyl-L-lysyl-D-alanyl-D-alanine  (cytoplasm)
   Genes: PFLQ2_RS01730

4. Hexadecanoyl(palmitoyl)-glycerol-3-phosphate O-acyltransferase
   Glycerol 3-phosphate + fa6coa,Iso-C16:0 CoA Isohexadecanoyl-CoA <-> 1-hexadecanoyl-sn-glycerol 3-phosphate + CoA  (cytoplasm)
   Genes: PFLQ2_RS06285 or (PFLQ2_RS24610 and PFLQ2_RS20085)

5. phosphoglucosamine mutase, EC 5.4.2.10
   D-Glucosamine 1-phosphate <-> D-Glucosamine 6-phosphate  (cytoplasm)
   Genes: 1038922.3.4812_3.peg

6. Stearoyl-glycerol-3-phosphate O-acyltransferase
   Glycerol 3-phosphate + Stearoyl-CoA (n-C18:0CoA) -> 1-octadecanoyl-sn-glycerol 3-phosphate + CoA  (cytoplasm)
   Genes: PFLQ2_RS06285 or (PFLQ2_RS24610 and PFLQ2_RS20085)

7. Tetradecanoyl-CoA(myristoyl)-glycerol-3-phosphate O-acyltransferase
   Glycerol 3-phosphate + Tetradecanoyl-CoA (n-C14:0CoA) <-> 1-tetradecanoyl-sn-glycerol 3-phosphate + CoA  (cytoplasm)
   Genes: PFLQ2_RS06285 or (PFLQ2_RS24610 and PFLQ2_RS20085)

8. DTDP-4-Dehydrorhamnose 3, 5-Epimerase, EC 5.1.3.13
   dTDP-4-dehydro-6-deoxy-alpha-D-glucose(2-) -> dTDP-4-dehydro-6-deoxy-L-mannose(2-)  (cytoplasm)
   Genes: PFLQ2_RS01395

9. myristoyl-lipoteichoic acid synthesis (n=24), linked, N-acetylglucosamine substituted, EC 2.7.8.-
   Myristoyllipoteichoic acid (n=24), linked, unsubstituted + 24 UDP-N-acetyl-alpha-D-glucosamine(2-) <-> 24 H+ + Myristoyllipoteichoic acid (n=24), linked, N-acetyl-D-glucosamine + 24 UDP  (cytoplasm)
   Genes: PFLQ2_RS08940

10. palmitoyl-lipoteichoic acid synthesis (n=24), linked, N-acetylglucosamine substituted, EC 2.7.8.-
   Palmitoyllipoteichoic acid (n=24), linked, unsubstituted + 24 UDP-N-acetyl-alpha-D-glucosamine(2-) <-> 24 H+ + Palmitoyllipoteichoic acid (n=24), linked, N-acetyl-D-glucosamine + 24 UDP  (cytoplasm)
   Genes: PFLQ2_RS08940

11. stearoyl-lipoteichoic acid synthesis (n=24), linked, N-acetylglucosamine substituted, EC 2.7.8.-
   Stearoyllipoteichoic acid (n=24), linked, unsubstituted + 24 UDP-N-acetyl-alpha-D-glucosamine(2-) <-> 24 H+ + Stearoyllipoteichoic acid (n=24), linked, N-acetyl-D-glucosamine + 24 UDP  (cytoplasm)
   Genes: PFLQ2_RS08940

12. anteisopentadecanoyl-lipoteichoic acid synthesis (n=24), linked, N-acetylglucosamine substituted, EC 2.7.8.-
   Anteisopentadecanoyllipoteichoic acid (n=24), linked, unsubstituted + 24 UDP-N-acetyl-alpha-D-glucosamine(2-) <-> Anteisopentadecanoyllipoteichoic acid (n=24), linked, N-acetyl-D-glucosamine + 24 H+ + 24 UDP  (cytoplasm)
   Genes: PFLQ2_RS08940

13. anteisoheptadecanoyl-lipoteichoic acid synthesis (n=24), linked, N-acetylglucosamine substituted, EC 2.7.8.-
   Anteisoheptadecanoyllipoteichoic acid (n=24), linked, unsubstituted + 24 UDP-N-acetyl-alpha-D-glucosamine(2-) <-> Anteisoheptadecanoyllipoteichoic acid (n=24), linked, N-acetyl-D-glucosamine + 24 H+ + 24 UDP  (cytoplasm)
   Genes: PFLQ2_RS08940

14. isotetradecanoyl-lipoteichoic acid synthesis (n=24), linked, N-acetylglucosamine substituted, EC 2.7.8.-
   Isotetradecanoyllipoteichoic acid (n=24), linked, unsubstituted + 24 UDP-N-acetyl-alpha-D-glucosamine(2-) <-> 24 H+ + Isotetradecanoyllipoteichoic acid (n=24), linked, N-acetyl-D-glucosamine + 24 UDP  (cytoplasm)
   Genes: PFLQ2_RS08940

15. isopentadecanoyl-lipoteichoic acid synthesis (n=24), linked, N-acetylglucosamine substituted, EC 2.7.8.-
   Isopentadecanoyllipoteichoic acid (n=24), linked, unsubstituted + 24 UDP-N-acetyl-alpha-D-glucosamine(2-) <-> 24 H+ + Isopentadecanoyllipoteichoic acid (n=24), linked, N-acetyl-D-glucosamine + 24 UDP  (cytoplasm)
   Genes: PFLQ2_RS08940

16. isohexadecanoyl-lipoteichoic acid synthesis (n=24), linked, N-acetylglucosamine substituted, EC 2.7.8.-
   Isohexadecanoyllipoteichoic acid (n=24), linked, unsubstituted + 24 UDP-N-acetyl-alpha-D-glucosamine(2-) <-> 24 H+ + Isohexadecanoyllipoteichoic acid (n=24), linked, N-acetyl-D-glucosamine + 24 UDP  (cytoplasm)
   Genes: PFLQ2_RS08940

17. isoheptadecanoyl-lipoteichoic acid synthesis (n=24), linked, N-acetylglucosamine substituted, EC 2.7.8.-
   Isoheptadecanoyllipoteichoic acid (n=24), linked, unsubstituted + 24 UDP-N-acetyl-alpha-D-glucosamine(2-) <-> 24 H+ + Isoheptadecanoyllipoteichoic acid (n=24), linked, N-acetyl-D-glucosamine + 24 UDP  (cytoplasm)
   Genes: PFLQ2_RS08940

18. UDP-N-acetylenolpyruvoylglucosamine reductase, EC 1.1.1.158
   H+ + NADPH + UDP-N-acetyl-3-O-(1-carboxyvinyl)-D-glucosamine -> NADP+ + UDP-N-acetylmuramate  (cytoplasm)
   Genes: PFLQ2_RS20140

19. UDP-N-acetylmuramoyl-L-alanine synthetase, EC 6.3.2.8
   L-alanine + ATP + UDP-N-acetylmuramate -> ADP + H+ + phosphate + UDP-N-acetylmuramoyl-L-alanine  (cytoplasm)
   Genes: PFLQ2_RS22940

20. UDP-N-acetylmuramoyl-L-alanyl-D-glutamate synthetase, EC 6.3.2.9
   ATP + D-Glutamate + UDP-N-acetylmuramoyl-L-alanine -> ADP + H+ + phosphate + UDP-N-acetylmuramoyl-L-alanyl-D-glutamate  (cytoplasm)
   Genes: PFLQ2_RS22955

21. UDP-N-acetylmuramoyl-L-alanyl-D-glutamyl-meso-2,6-diaminopimelate synthetase, EC 6.3.2.13
   meso-2,6-Diaminoheptanedioate + ATP + UDP-N-acetylmuramoyl-L-alanyl-D-glutamate -> ADP + H+ + phosphate + UDP-N-acetylmuramoyl-L-alanyl-D-gamma-glutamyl-meso-2,6-diaminopimelate  (cytoplasm)
   Genes: PFLQ2_RS22970

22. UDP-N-acetylmuramoyl-L-alanyl-D-glutamyl-meso-2,6-diaminopimeloyl-D-alanyl-D-alanine synthetase, EC 6.3.2.15
   D-Alanyl-D-alanine + ATP + UDP-N-acetylmuramoyl-L-alanyl-D-gamma-glutamyl-meso-2,6-diaminopimelate -> ADP + H+ + phosphate + UDP-N-acetylmuramoyl-L-alanyl-D-glutamyl-meso-2,6-diaminopimeloyl-D-alanyl-D-alanine  (cytoplasm)

23. phospho-N-acetylmuramoyl-pentapeptide-transferase (meso-2,6-diaminopimelate), EC 2.7.8.13
   Undecaprenyl phosphate + UDP-N-acetylmuramoyl-L-alanyl-D-glutamyl-meso-2,6-diaminopimeloyl-D-alanyl-D-alanine -> Undecaprenyl-diphospho-N-acetylmuramoyl-L-alanyl-D-glutamyl-meso-2,6-diaminopimeloyl-D-alanyl-D-alanine + UMP  (cytoplasm)
   Genes: PFLQ2_RS22960

24. UDP-N-acetylglucosamine-N-acetylmuramyl-(pentapeptide)pyrophosphoryl-undecaprenol N-acetylglucosamine transferase, EC 2.4.1.227
   UDP-N-acetyl-alpha-D-glucosamine(2-) + Undecaprenyl-diphospho-N-acetylmuramoyl-L-alanyl-D-glutamyl-meso-2,6-diaminopimeloyl-D-alanyl-D-alanine -> H+ + Undecaprenyl-diphospho-N-acetylmuramoyl-(N-acetylglucosamine)-L-ala-D-glu-meso-2,6-diaminopimeloyl-D-ala-D-ala + UDP  (cytoplasm)
   Genes: PFLQ2_RS22945

25. glutamine synthetase (uaagmda), EC 6.3.1.2
   ATP + Ammonium + Undecaprenyl-diphospho-N-acetylmuramoyl-(N-acetylglucosamine)-L-ala-D-glu-meso-2,6-diaminopimeloyl-D-ala-D-ala -> ADP + H+ + phosphate + Undecaprenyl-diphospho-N-acetylmuramoyl-(N-acetylglucosamine)-L-alanyl-D-glutaminyl-meso-2,6-diaminopimeloyl-D-alanyl-D-alanine  (cytoplasm)
   Genes: PFLQ2_RS01730

26. Peptidoglycan subunit synthesis
   Peptidoglycan polymer (n-1 subunits) + H+ + Undecaprenyl-diphospho-N-acetylmuramoyl-(N-acetylglucosamine)-L-ala-D-glu-meso-2,6-diaminopimeloyl-D-ala-D-ala -> Peptidoglycan polymer (n subunits) + CO2 + Undecaprenyl diphosphate  (cytoplasm)
   Genes: PFLQ2_RS05025 or PFLQ2_RS02045

27. undecaprenyl-diphosphatase, EC 3.6.1.27
   H2O + Undecaprenyl diphosphate -> H+ + phosphate + Undecaprenyl phosphate  (cytoplasm)
   Genes: PFLQ2_RS15420

28. UDP-N-acetylglucosamine:undecaprenylphosphate N-acetylglucosamine -1-phosphate transferase, EC 2.7.8.33
   UDP-N-acetyl-alpha-D-glucosamine(2-) + Undecaprenyl phosphate -> UMP + Undecaprenyl diphospho N-acetyl-glucosamine  (cytoplasm)
   Genes: PFLQ2_RS08940

29. phospho-N-acetylmuramoyl-pentapeptide-transferase (gamma-glutamate), EC 2.7.8.13
   UDP-N-acetylmuramoyl-L-alanyl-gamma-D-glutamyl-L-lysyl-D-alanyl-D-alanine + Undecaprenyl phosphate -> Undecaprenyl-diphospho-N-acetylmuramoyl-L-alanyl-gamma-D-glutamyl-L-lysyl-D-alanyl-D-alanine + UMP  (cytoplasm)
   Genes: PFLQ2_RS22960

30. UDP-N-acetylglucosamine-N-acetylmuramyl-(pentapeptide)pyrophosphoryl-undecaprenol N-acetylglucosamine transferase, EC 2.4.1.227
   Undecaprenyl-diphospho-N-acetylmuramoyl-L-alanyl-gamma-D-glutamyl-L-lysyl-D-alanyl-D-alanine + UDP-N-acetyl-alpha-D-glucosamine(2-) -> H+ + Undecaprenyl-diphospho-N-acetylmuramoyl-(N-acetylglucosamine)-L-alanyl-gamma-D-glutamyl-L-lysyl-D-alanyl-D-alanine + UDP  (cytoplasm)
   Genes: PFLQ2_RS22945

31. glutamine synthetase (uaaGgla), EC 6.3.1.2
   ATP + Ammonium + Undecaprenyl-diphospho-N-acetylmuramoyl-(N-acetylglucosamine)-L-alanyl-gamma-D-glutamyl-L-lysyl-D-alanyl-D-alanine -> ADP + H+ + phosphate + Undecaprenyl-diphospho-N-acetylmuramoyl-(N-acetylglucosamine)-L-alanyl-D-isoglutaminyl-L-lysyl-D-alanyl-D-alanine  (cytoplasm)
   Genes: PFLQ2_RS01730

32. Undecaprenyl diphosphate synthase, EC 2.5.1.31
   Farnesyl diphosphate + 8 Isopentenyl diphosphate -> 8 Diphosphate + Undecaprenyl diphosphate  (cytoplasm)
   Genes: PFLQ2_RS06400

33. URFGTT, EC 2.1.1.-
   2-Octaprenyl-6-methoxy-1,4-benzoquinone + S-Adenosyl-L-methionine -> 2-Octaprenyl-3-methyl-6-methoxy-1,4-benzoquinone + S-Adenosyl-L-homocysteine + H+  (cytoplasm)
   Genes: 1038922.3.218_13.peg

Genes: PFLQ2_RS08940, PFLQ2_RS04120, PFLQ2_RS04115, 1038922.3.5533_5_4.peg, PFLQ2_RS01730, PFLQ2_RS06285, PFLQ2_RS24610, PFLQ2_RS20085, PFLQ2_RS22960, PFLQ2_RS05025, PFLQ2_RS02045, 1038922.3.4812_3.peg, PFLQ2_RS01395, PFLQ2_RS22970, PFLQ2_RS22945, PFLQ2_RS22955, PFLQ2_RS22940, PFLQ2_RS20140, PFLQ2_RS15420, PFLQ2_RS06400, 1038922.3.218_13.peg